Glycolysis / gluconeogenesis in Saccharomyces cerevisiae S288C
Subsystem of Model Exported from COBRA Toolbox (hongzhonglu/yeast_GEM_multi_omics_analysis), a genome-scale metabolic model of Saccharomyces cerevisiae S288C. It holds 25 reactions and 42 genes.

1. mitochondrial alcohol dehydrogenase
   acetaldehyde + H+ + NADH -> ethanol + NAD  (cytoplasm)
   Genes: ADH4 or ADH3

2. D-fructose 1-phosphate D-glyceraldehyde-3-phosphate-lyase
   D-fructose 1-phosphate <-> D-glyceraldehyde + dihydroxyacetone phosphate  (cytoplasm)
   Genes: FBA1

3. fructose-bisphosphate aldolase
   D-fructose 1,6-bisphosphate <-> dihydroxyacetone phosphate + glyceraldehyde 3-phosphate  (cytoplasm)
   Genes: FBA1

4. sedoheptulose 1,7-bisphosphate D-glyceraldehyde-3-phosphate-lyase
   sedoheptulose 1,7-bisphosphate <-> D-erythrose 4-phosphate + dihydroxyacetone phosphate  (cytoplasm)
   Genes: FBA1

5. triose-phosphate isomerase
   dihydroxyacetone phosphate <-> glyceraldehyde 3-phosphate  (cytoplasm)
   Genes: TPI1

6. glyceraldehyde-3-phosphate dehydrogenase
   glyceraldehyde 3-phosphate + NAD + phosphate <-> 1,3-bisphospho-D-glycerate + H+ + NADH  (cytoplasm)
   Genes: TDH3 or TDH1 or TDH2

7. diphosphoglyceromutase
   1,3-bisphospho-D-glycerate <-> 2,3-bisphospho-D-glyceric acid + H+  (cytoplasm)
   Genes: GPM1

8. phosphoglycerate kinase
   1,3-bisphospho-D-glycerate + ADP <-> 3-phosphonato-D-glycerate(3-) + ATP  (cytoplasm)
   Genes: PGK1

9. phosphoglycerate mutase
   3-phosphonato-D-glycerate(3-) <-> 2-phospho-D-glyceric acid  (cytoplasm)
   Genes: YOR283W or GPM1

10. enolase
   2-phospho-D-glyceric acid <-> H2O + phosphoenolpyruvate  (cytoplasm)
   Genes: ERR2 or ENO1 or ENO2 or ERR3 or ERR1

11. pyruvate kinase
   ADP + H+ + phosphoenolpyruvate -> ATP + pyruvate  (cytoplasm)
   Genes: CDC19 or PYK2

12. pyruvate decarboxylase
   H+ + pyruvate -> acetaldehyde + CO2  (cytoplasm)
   Genes: PDC6 or PDC1 or PDC5

13. aldehyde dehydrogenase (acetaldehyde, NADP)
   acetaldehyde + H2O + NADP(+) -> acetate + 2 H+ + NADPH  (cytoplasm)
   Genes: ALD6

14. pyruvate decarboxylase (acetoin-forming)
   acetaldehyde + H+ + pyruvate -> (R)-acetoin + CO2  (cytoplasm)
   Genes: PDC6 or PDC1 or PDC5

15. alcohol dehydrogenase, (acetaldehyde to ethanol)
   acetaldehyde + H+ + NADH -> ethanol + NAD  (cytoplasm)
   Genes: ADH5 or ADH1

16. acetaldehyde dehydrogenase
   acetaldehyde + H2O + NAD -> acetate + 2 H+ + NADH  (cytoplasm)
   Genes: HFD1 or ALD2 or ALD5 or ALD4
   Note: MetaNetX ID curated (PR #220) | KEGG ID curated (PR #220) | model.S(601,851) curated (PR #222)

17. hexokinase (D-fructose:ATP)
   ATP + D-fructose -> ADP + D-fructose 6-phosphate + H+  (cytoplasm)
   Genes: NGK1 or HXK1 or HXK2

18. glucose-6-phosphate isomerase
   D-glucose 6-phosphate <-> D-fructose 6-phosphate  (cytoplasm)
   Genes: PGI1
   Note: alternative MetaNetX ID MNXR130328 (PR #220)

19. phosphofructokinase
   ATP + D-fructose 6-phosphate -> ADP + D-fructose 1,6-bisphosphate + H+  (cytoplasm)
   Genes: PFK1 and PFK2

20. hexokinase (D-glucose:ATP)
   ATP + D-glucose -> ADP + D-glucose 6-phosphate + H+  (cytoplasm)
   Genes: NGK1 or GLK1 or HXK1 or HXK2 or EMI2

21. hexokinase (D-mannose:ATP)
   ATP + D-mannose -> ADP + D-mannose 6-phosphate + H+  (cytoplasm)
   Genes: NGK1 or HXK1 or HXK2

22. pyruvate dehydrogenase
   CoA + NAD + pyruvate -> acetyl-CoA + CO2 + NADH  (cytoplasm)
   Genes: PDB1 and PDA1 and LPD1 and PDX1 and LAT1

23. alpha-D-Glucose 6-phosphate ketol-isomerase
   alpha-D-Glucose 6-phosphate <-> beta-D-Glucose 6-phosphate  (cytoplasm)
   Genes: YMR099C
   Note: added after new annotation (PR #142)

24. phosphofructokinase (s7p)
   ATP + sedoheptulose 7-phosphate -> ADP + H+ + sedoheptulose 1,7-bisphosphate  (cytoplasm)
   Genes: PFK1 and PFK2

25. sedoheptulose bisphosphatase
   H2O + sedoheptulose 1,7-bisphosphate -> phosphate + sedoheptulose 7-phosphate  (cytoplasm)
   Genes: SHB17
   Note: model.S(610,855) curated (PR #222)